One subsystem of GCF_916862475 (apachecolab/GEM-Generation-Pipeline), a genome-scale metabolic model of an organism or community that the file does not name: 36 reactions and 33 genes.
The model file names no subsystems; reactions are grouped by the subsystem or pathway that their identifiers have in BiGG, VMH, KEGG or MetaCyc, so a group may be only a fragment of its pathway.

1. Acetylornithine deacetylase, EC 3.5.1.14, 3.5.1.16
   N2-Acetyl-L-ornithine + H2O -> Acetate + Ornithine  (cytosol)
   Genes: WP_228941522.1 or WP_228941769.1

2. Ornithine carbamoyltransferase, EC 2.1.3.3
   Carbamoyl phosphate + Ornithine <-> L-Citrulline + H+ + Phosphate  (cytosol)
   Genes: WP_056904919.1

3. Argininosuccinate synthase, EC 6.3.4.5
   L-Aspartate + ATP + L-Citrulline -> AMP + N(omega)-(L-Arginino)succinate + H+ + Diphosphate  (cytosol)
   Genes: WP_056862825.1

4. Argininosuccinate lyase, EC 4.3.2.1
   N(omega)-(L-Arginino)succinate <-> L-Arginine + Fumarate  (cytosol)
   Genes: WP_056862825.1 or WP_228943050.1

5. Arginine decarboxylase, EC 4.1.1.19
   L-Arginine + H+ -> Agmatine + CO2  (cytosol)
   Genes: WP_228941305.1

6. Agmatinase, EC 3.5.3.11
   Agmatine + H2O -> Putrescine + Urea  (cytosol)

7. Putrescine acetyltransferase, EC 2.3.1.57
   Acetyl-CoA + Putrescine -> N Acetylputrescine + CoA + H+  (cytosol)

8. N acetylputrescine oxygen oxireductase  deaminating, EC 1.4.3.4
   N Acetylputrescine + H2O + O2 -> Hydrogen peroxide + N4 Acetylaminobutanal + Ammonium  (cytosol)
   Genes: WP_228942906.1

9. N4 AcetylaminobutanalNAD oxidoreductase, EC 1.2.1.3
   H2O + N4 Acetylaminobutanal + NAD+ -> 4 Acetamidobutanoate + 2 H+ + NADH  (cytosol)
   Genes: WP_228941357.1 or WP_228941949.1

10. Putrescine Transaminase, EC 2.6.1.29, 2.6.1.82
   2-Oxoglutarate + Putrescine -> 4-Aminobutanal + L-Glutamate  (cytosol)
   Genes: WP_056862401.1

11. Aminobutyraldehyde dehydrogenase, EC 1.2.1.-, 1.2.1.19, 1.2.1.3
   4-Aminobutanal + H2O + NAD+ -> 4-Aminobutanoate + 2 H+ + NADH  (cytosol)
   Genes: WP_056862403.1 or WP_228941295.1 or WP_228941357.1 or WP_228941949.1

12. 4-aminobutyrate transaminase, EC 2.6.1.19
   4-Aminobutanoate + 2-Oxoglutarate -> L-Glutamate + Succinic semialdehyde  (cytosol)
   Genes: WP_228941789.1

13. N-acetylglutamate synthase, EC 2.3.1.1
   Acetyl-CoA + L-Glutamate -> N-Acetyl-L-glutamate + CoA + H+  (cytosol)

14. Acetylglutamate kinase, EC 2.7.2.8
   N-Acetyl-L-glutamate + ATP -> N-Acetyl-L-glutamyl 5-phosphate + ADP  (cytosol)
   Genes: WP_056862822.1

15. N-acetyl-g-glutamyl-phosphate reductase, EC 1.2.1.38
   N-Acetyl-L-glutamate 5-semialdehyde + NADP+ + Phosphate <-> N-Acetyl-L-glutamyl 5-phosphate + H+ + NADPH  (cytosol)
   Genes: WP_228943055.1

16. Acetylornithine transaminase, EC 2.6.1.11
   N2-Acetyl-L-ornithine + 2-Oxoglutarate <-> N-Acetyl-L-glutamate 5-semialdehyde + L-Glutamate  (cytosol)
   Genes: WP_228943052.1

17. Glutamate 5-kinase, EC 2.7.2.11
   ATP + L-Glutamate -> ADP + L-Glutamate 5-phosphate  (cytosol)
   Genes: WP_228942348.1

18. Glutamate-5-semialdehyde dehydrogenase, EC 1.2.1.41
   L-Glutamate 5-phosphate + H+ + NADPH -> L-Glutamate 5-semialdehyde + NADP+ + Phosphate  (cytosol)
   Genes: WP_228942604.1

19. L-glutamate 5-semialdehyde dehydratase (spontaneous)
   L-Glutamate 5-semialdehyde -> 1-Pyrroline-5-carboxylate + H2O + H+  (cytosol)
   Genes: none (spontaneous)

20. 1-pyrroline-5-carboxylate dehydrogenase, EC 1.2.1.88, 1.5.1.12
   1-Pyrroline-5-carboxylate + 2 H2O + NAD+ -> L-Glutamate + H+ + NADH  (cytosol)
   Genes: WP_228943278.1

21. Ornithine transaminase, EC 2.6.1.13
   2-Oxoglutarate + Ornithine <-> L-Glutamate 5-semialdehyde + L-Glutamate  (cytosol)
   Genes: WP_228941099.1

22. Pyrroline-5-carboxylate reductase, EC 1.5.1.2
   1-Pyrroline-5-carboxylate + 2 H+ + NADPH -> NADP+ + L-Proline  (cytosol)
   Genes: WP_056864862.1

23. Proline dehydrogenase, EC 1.5.-.-, 1.5.99.8
   FAD + L-Proline -> 1-Pyrroline-5-carboxylate + FADH2 + H+  (cytosol)
   Genes: WP_227488785.1

24. Pyrroline-5-carboxylate reductase(nadh), EC 1.5.1.2, 1.5.99.8
   1-Pyrroline-5-carboxylate + 2 H+ + NADH -> NAD+ + L-Proline  (cytosol)
   Genes: WP_056864862.1

25. PROR
   L-Proline <-> D-Proline + H+  (cytosol)
   Genes: WP_228941436.1

26. Glutamate 5 semialdehyde dehydrogenase, EC 1.2.1.41
   L-Glutamate 5-phosphate + H+ + NADH -> L-Glutamate 5-semialdehyde + NAD+ + Phosphate  (cytosol)
   Genes: WP_228942604.1

27. Succinate-semialdehyde dehydrogenase (NAD), EC 1.2.1.16, 1.2.1.24
   H2O + NAD+ + Succinic semialdehyde -> 2 H+ + NADH + Succinate  (cytosol)
   Genes: WP_056865046.1 or WP_056904877.1 or (WP_056863823.1 and WP_056904877.1)

28. Succinate-semialdehyde dehydrogenase (NADP), EC 1.2.1.16, 1.2.1.79
   H2O + NADP+ + Succinic semialdehyde -> 2 H+ + NADPH + Succinate  (cytosol)
   Genes: WP_056863823.1 or WP_056865046.1 or WP_056904877.1 or WP_228941295.1

29. Spermidine synthase, EC 2.5.1.16
   S-Adenosylmethioninamine + Putrescine -> 5-Methylthioadenosine + H+ + Spermidine  (cytosol)
   Genes: WP_228941356.1

30. 5  methylthioadenosine phosphorylase, EC 2.4.2.28
   5-Methylthioadenosine + Phosphate -> 5-Methylthio-5-deoxy-D-ribose 1-phosphate + Adenine  (cytosol)
   Genes: WP_228942044.1

31. 5-methylthioribose-1-phosphate isomerase, EC 5.3.1.23
   5-Methylthio-5-deoxy-D-ribose 1-phosphate <-> 5-Methylthio-5-deoxy-D-ribulose 1-phosphate  (cytosol)

32. Glutathionylspermidine synthetase, EC 6.3.1.8, 6.3.1.9
   ATP + Reduced glutathione + Spermidine -> ADP + Glutathionylspermidine + H+ + Phosphate  (cytosol)
   Genes: WP_228941670.1

33. Glutathionylspermidine amidase, EC 3.5.1.-, 3.5.1.78
   Glutathionylspermidine + H2O -> Reduced glutathione + Spermidine  (cytosol)
   Genes: WP_228941670.1

34. Adenosylmethionine decarboxylase, EC 4.1.1.50
   S-Adenosyl-L-methionine + H+ -> S-Adenosylmethioninamine + CO2  (cytosol)

35. Aminopeptidase (pro-gly)
   H2O + L-Prolinylglycine -> Glycine + L-Proline  (cytosol)
   Genes: WP_228942442.1

36. Carbamoyl-phosphate synthase (glutamine-hydrolysing), EC 6.3.5.5
   2 ATP + L-Glutamine + H2O + Bicarbonate -> 2 ADP + Carbamoyl phosphate + L-Glutamate + 2 H+ + Phosphate  (cytosol)
   Genes: WP_228941659.1 or (WP_056862790.1 and WP_056904350.1)

Genes: WP_228941789.1, WP_056862403.1, WP_228941295.1, WP_228941357.1, WP_228941949.1, WP_056862822.1, WP_228941522.1, WP_228941769.1, WP_228943052.1, WP_228943055.1, WP_228942442.1, WP_228942906.1, WP_228941305.1, WP_056862825.1, WP_228943050.1, WP_228941659.1, WP_056862790.1, WP_056904350.1, WP_228942604.1, WP_228942348.1, WP_228941670.1, WP_228942044.1, WP_056904919.1, WP_228941099.1, WP_228943278.1, WP_056864862.1, WP_227488785.1, WP_228941436.1, WP_056862401.1, WP_228941356.1, WP_056865046.1, WP_056904877.1, WP_056863823.1

Subsystem: Arginine and proline metabolism